One subsystem of ModelinRefCondition_sqdg184_6_9_12_15_c (bgoli/cbmpy-dev), a genome-scale metabolic model of an organism or community that the file does not name: 30 reactions.
The model file names no subsystems; reactions are grouped by the subsystem or pathway that their identifiers have in BiGG, VMH, KEGG or MetaCyc, so a group may be only a fragment of its pathway.

- 2 H+ + O2 + Octadecanoyl-ACP (n-C18_0ACP) + 2 Reduced ferredoxin -> 2 H2O + cis-octadec-9-enoyl-[acyl-carrier protein] (n-C18_1) + 2 Oxidized ferredoxin in the cytosol. stearoyl-CoA desaturase (delta-9 desaturase), no gene assigned.
- cis-octadec-9-enoyl-[acyl-carrier protein] (n-C18_1) + Glycerol 3-phosphate -> acyl carrier protein + 1-octadec-9-enoyl-sn-glycerol 3-phosphate in the cytosol. glycerol-3-phosphate acyltransferase (C18_1), no gene assigned.
- 1-octadec-9-enoyl-sn-glycerol 3-phosphate + cis-octadec-9-enoyl-[acyl-carrier protein] (n-C18_1) -> acyl carrier protein + 1,2-dioctadec-9-enoyl-sn-glycerol 3-phosphate in the cytosol. 1-octadec-enoyl-sn-glycerol 3-phosphate O-acyltransferase (n-C18_1), no gene assigned.
- H+ + 1,2-dioctadec-9-enoyl-sn-glycerol 3-phosphate + CTP -> Diphosphate + CDP-1,2-dioctadec-9-enoylglycerol in the cytosol. CDP-diacylglycerol synthetase (n-C18_1), no gene assigned.
- CDP-1,2-dioctadec-9-enoylglycerol + Glycerol 3-phosphate -> H+ + CMP + Phosphatidylglycerophosphate (dioctadec-9-enoyl, n-C18_1) in the cytosol. Phosphatidylglycerol synthase (n-C18_1), no gene assigned.
- H2O + Phosphatidylglycerophosphate (dioctadec-9-enoyl, n-C18_1) -> Phosphate + Phosphatidylglycerol (dioctadec-9-enoyl, n-C18_1) in the cytosol. phosphatidylglycerol phosphate phosphatase (n-C18_1), no gene assigned.
- 2 H+ + O2 + cis-octadec-9-enoyl-[acyl-carrier protein] (n-C18_1) + 2 Reduced ferredoxin -> 2 H2O + linoleoyl-ACP (n-C18_2ACP) + 2 Oxidized ferredoxin in the cytosol. stearoyl-CoA desaturase (delta-12 desaturase), no gene assigned.
- 2 H+ + O2 + linoleoyl-ACP (n-C18_2ACP) + 2 Reduced ferredoxin -> 2 H2O + G-linolenoilACP + 2 Oxidized ferredoxin in the cytosol. stearoyl-CoA desaturase (delta-6 desaturase), no gene assigned.
- 1-octadec-6-9-12trienoyl-sn-glycerol 3-phosphate + G-linolenoilACP -> acyl carrier protein + 1,2-dioctadec-6-9-12-trienoyl-sn-glycerol 3-phosphate in the cytosol. 1-octadec-enoyl-sn-glycerol 3-phosphate O-acyltransferase (n-C18_3), no gene assigned.
- H+ + 1,2-dioctadec-6-9-12-trienoyl-sn-glycerol 3-phosphate + CTP -> Diphosphate + CDP-1,2-dioctadec-6-9-12-trienoylglycerol in the cytosol. CDP-diacylglycerol synthetase (n-C18_3), no gene assigned.
- CDP-1,2-dioctadec-6-9-12-trienoylglycerol + Glycerol 3-phosphate -> H+ + CMP + Phosphatidylglycerophosphate (dioctadec-6-9-12-trienoyl, n-C18_3) in the cytosol. Phosphatidylglycerol synthase (n-C18_3), no gene assigned.
- H2O + Phosphatidylglycerophosphate (dioctadec-6-9-12-trienoyl, n-C18_3) -> Phosphate + Phosphatidylglycerol (dioctadec-6-9-12-trienoyl, n-C18_3) in the cytosol. phosphatidylglycerol phosphate phosphatase (n-C18_3), no gene assigned.
- G-linolenoilACP + Glycerol 3-phosphate -> acyl carrier protein + 1-octadec-6-9-12trienoyl-sn-glycerol 3-phosphate in the cytosol. glycerol-3-phosphate acyltransferase (C18_4), no gene assigned.
- 1-octadec-9-12-dienoyl-sn-glycerol 3-phosphate + linoleoyl-ACP (n-C18_2ACP) -> acyl carrier protein + 1,2-dioctadec-9-12-dienoyl-sn-glycerol 3-phosphate in the cytosol. 1-octadec-enoyl-sn-glycerol 3-phosphate O-acyltransferase (n-C18_2), no gene assigned.
- H+ + 1,2-dioctadec-9-12-dienoyl-sn-glycerol 3-phosphate + CTP -> Diphosphate + CDP-1,2-dioctadec-9-12-dienoylglycerol in the cytosol. CDP-diacylglycerol synthetase (n-C18_2), no gene assigned.
- CDP-1,2-dioctadec-9-12-dienoylglycerol + Glycerol 3-phosphate -> H+ + CMP + Phosphatidylglycerophosphate (dioctadec-9-12-dienoyl, n-C18_2) in the cytosol. Phosphatidylglycerol synthase (n-C18_2), no gene assigned.
- H2O + Phosphatidylglycerophosphate (dioctadec-9-12-dienoyl, n-C18_2) -> Phosphate + Phosphatidylglycerol (dioctadec-9-12-dienoyl, n-C18_2) in the cytosol. phosphatidylglycerol phosphate phosphatase (n-C18_2), no gene assigned.
- 2 H+ + O2 + linoleoyl-ACP (n-C18_2ACP) + 2 Reduced ferredoxin -> 2 H2O + 2 Oxidized ferredoxin + A-lineloyl-ACP (n-C18_3ACP) in the cytosol. stearoyl-CoA desaturase (delta-15 desaturase), no gene assigned.
- A-lineloyl-ACP (n-C18_3ACP) + Glycerol 3-phosphate -> acyl carrier protein + 1-octadec-9-12-15-trienoyl-sn-glycerol 3-phosphate in the cytosol. glycerol-3-phosphate acyltransferase (C18_3), no gene assigned.
- A-lineloyl-ACP (n-C18_3ACP) + 1-octadec-9-12-15-trienoyl-sn-glycerol 3-phosphate -> acyl carrier protein + 1,2-dioctadec-9-12-15-trienoyl-sn-glycerol 3-phosphate in the cytosol. 1-octadec-enoyl-sn-glycerol 3-phosphate O-acyltransferase (n-C18_3), no gene assigned.
- H+ + 1,2-dioctadec-9-12-15-trienoyl-sn-glycerol 3-phosphate + CTP -> Diphosphate + CDP-1,2-dioctadec-9-12-15-trienoylglycerol in the cytosol. CDP-diacylglycerol synthetase (n-C18_3), no gene assigned.
- CDP-1,2-dioctadec-9-12-15-trienoylglycerol + Glycerol 3-phosphate -> H+ + CMP + Phosphatidylglycerophosphate (dioctadec-9-12-15-trienoyl, n-C18_3) in the cytosol. Phosphatidylglycerol synthase (n-C18_3), no gene assigned.
- H2O + Phosphatidylglycerophosphate (dioctadec-9-12-15-trienoyl, n-C18_3) -> Phosphate + Phosphatidylglycerol (dioctadec-9-12-15-trienoyl, n-C18_3) in the cytosol. phosphatidylglycerol phosphate phosphatase (n-C18_3), no gene assigned.
- 2 H+ + O2 + 2 Reduced ferredoxin + A-lineloyl-ACP (n-C18_3ACP) -> 2 H2O + OctadecatetraenoilACP + 2 Oxidized ferredoxin in the cytosol. stearoyl-CoA desaturase (delta-6 desaturase), no gene assigned.
- OctadecatetraenoilACP + Glycerol 3-phosphate -> acyl carrier protein + 1-octadec-6-9-12-15-tetraenoyl-sn-glycerol 3-phosphate in the cytosol. glycerol-3-phosphate acyltransferase (C18_3), no gene assigned.
- 1-octadec-6-9-12-15-tetraenoyl-sn-glycerol 3-phosphate + OctadecatetraenoilACP -> acyl carrier protein + 1,2-dioctadec-6-9-12-15-tetraenoyl-sn-glycerol 3-phosphate in the cytosol. 1-octadec-enoyl-sn-glycerol 3-phosphate O-acyltransferase (n-C18_4), no gene assigned.
- H+ + 1,2-dioctadec-6-9-12-15-tetraenoyl-sn-glycerol 3-phosphate + CTP -> Diphosphate + CDP-1,2-dioctadec-6-9-12-15-tetraenoylglycerol in the cytosol. CDP-diacylglycerol synthetase (n-C18_4), no gene assigned.
- CDP-1,2-dioctadec-6-9-12-15-tetraenoylglycerol + Glycerol 3-phosphate -> H+ + CMP + Phosphatidylglycerophosphate (dioctadec-6-9-12-15-tetraenoyl, n-C18_4) in the cytosol. Phosphatidylglycerol synthase (n-C18_4), no gene assigned.
- H2O + Phosphatidylglycerophosphate (dioctadec-6-9-12-15-tetraenoyl, n-C18_4) -> Phosphate + Phosphatidylglycerol (dioctadec-6-9-12-15-tetraenoyl, n-C18_4) in the cytosol. phosphatidylglycerol phosphate phosphatase (n-C18_4), no gene assigned.
- linoleoyl-ACP (n-C18_2ACP) + Glycerol 3-phosphate -> acyl carrier protein + 1-octadec-9-12-dienoyl-sn-glycerol 3-phosphate in the cytosol. glycerol-3-phosphate acyltransferase (C18_2), no gene assigned.

Subsystem: Fatty acid biosynthesis